One subsystem of Pseudomonas putida KT2440 merged with RP_model_1_4 (brsynth/rptools), a genome-scale metabolic model of Pseudomonas putida KT2440: 3 reactions and 3 genes.

- ATP + alpha-D-ribose 1,5-bisphosphate → ADP + 5-phospho-alpha-D-ribose 1-diphosphate in the cytoplasm. R2778040D (EC 2.7.4.23), encoded by Q88EJ3_PSEPK.
- adenine + 5-phospho-alpha-D-ribose 1-diphosphate → diphosphate + AMP in the cytoplasm. RCB51EE07 (EC 2.4.2.7, 2.4.2.8), encoded by APT_PSEPK.
- diphosphate + H2O → H(+) + 2 phosphate in the cytoplasm. RE97914BB (EC 3.6.1.1), encoded by IPYR_PSEPK.

Subsystem: metacyc:glyphosate degradation III